Path2Models BMID000000142721: Peptidoglycan biosynthesis
Organism: Burkholderia pseudomallei 1026b
14 reactions and 12 genes.
The model assigns no subsystems; reactions are grouped by the KEGG pathway of their KEGG reaction, so a group may be only a fragment of its pathway. Arrows are two-way because the pipeline did not curate directions.

1. UDP-N-acetylmuramoyl-L-alanyl-D-glutamyl-meso-2,6-diaminoheptanedioate:D-alanyl-D-alanine ligase(ADP-forming) (MNXR5251_i), EC 6.3.2.10, 6.3.2.15
   H(+) + UDP-N-acetylmuramoyl-L-alanyl-D-glutamyl-6-carboxy-L-lysyl-D-alanyl-D-alanine + ADP + phosphate <=> UDP-N-acetylmuramoyl-L-alanyl-D-gamma-glutamyl-meso-2,6-diaminoheptanedioate(4-) + ATP + D-alanyl-D-alanine  (intracellular)
   Genes: BP1026B_I0278
   KEGG R04617

2. D-alanine:D-alanine ligase (ADP-forming) (MNXR614_i), EC 6.3.2.4
   H(+) + D-alanyl-D-alanine + ADP + phosphate <=> 2 D-alanine zwitterion + ATP  (intracellular)
   Genes: BP1026B_I0284
   KEGG R01150

3. UDP-N-acetylmuramoyl-L-alanyl-D-glutamyl-L-lysine:alanyl-D-alanine ligase (ADP-forming) (MNXR56012_i), EC 6.3.2.10
   H(+) + ADP + UDP-N-acetyl-alpha-D-muramoyl-L-alanyl-gamma-D-glutamyl-L-lysyl-D-alanyl-D-alanine + phosphate <=> ATP + D-alanyl-D-alanine + UDP-N-acetylmuramoyl-L-alanyl-D-gamma-glutamyl-L-lysine(3-)  (intracellular)
   Genes: BP1026B_I0278
   KEGG R04573

4. UDP-N-acetylmuramoyl-L-alanyl-D-glutamate:(L)-meso-2,6-diaminoheptanedioate gamma-ligase (ADP-forming) (MNXR5186_i), EC 6.3.2.13
   H(+) + UDP-N-acetylmuramoyl-L-alanyl-D-gamma-glutamyl-meso-2,6-diaminoheptanedioate(4-) + ADP + phosphate <=> ATP + meso-2,6-diaminopimelic acid dizwitterion + UDP-N-acetylmuramoyl-L-alanyl-D-glutamate(4-)  (intracellular)
   Genes: BP1026B_I0277
   KEGG R02788

5. UDP-N-acetylmuramoyl-L-alanine:D-glutamate ligase(ADP-forming) (MNXR5205_i), EC 6.3.2.9
   H(+) + ADP + phosphate + UDP-N-acetylmuramoyl-L-alanyl-D-glutamate(4-) <=> UDP-N-acetylmuramoyl-L-alaninate(3-) + ATP + D-glutamate  (intracellular)
   Genes: BP1026B_I0280
   KEGG R02783

6. UDP-N-acetylmuramate:L-alanine ligase (ADP-forming) (MNXR55986_i), EC 6.3.2.8
   H(+) + UDP-N-acetylmuramoyl-L-alaninate(3-) + ADP + phosphate <=> ATP + L-alanine zwitterion + UDP-N-acetyl-alpha-D-muramate  (intracellular)
   Genes: BP1026B_I0283
   KEGG R03193

7. UDP-N-acetylmuramate:NADP+ oxidoreductase (MNXR56251_i), EC 1.1.1.158
   H(+) + NADH(2-) + UDP-N-acetyl-3-O-(1-carboxylatovinyl)-alpha-D-glucosamine <=> UDP-N-acetyl-alpha-D-muramate + NAD(+)  (intracellular)
   Genes: BP1026B_I2680
   KEGG R03191

8. UDP-N-acetylmuramate:NADP+ oxidoreductase (MNXR55988_i), EC 1.1.1.158
   H(+) + UDP-N-acetyl-3-O-(1-carboxylatovinyl)-alpha-D-glucosamine + NADPH <=> NADP(+) + UDP-N-acetyl-alpha-D-muramate  (intracellular)
   Genes: BP1026B_I2680
   KEGG R03192

9. undecaprenyl-diphosphate phosphohydrolase (MNXR56541_i), EC 3.6.1.27
   H2O + Undecaprenyl diphosphate <=> H(+) + ditrans,octacis-undecaprenyl phosphate + phosphate  (intracellular)
   Genes: BP1026B_I0676 or BP1026B_I2074
   KEGG R05627

10. UDPMurAc(oyl-L-Ala-D-gamma-Glu-L-Lys-D-Ala-D-Ala):undecaprenyl-phosphate phospho-N-acetylmuramoyl-pentapeptide-transferase (MNXR59903_i), EC 2.7.8.13
   undecaprenyldiphosphonato-N-acetylmuramoyl-L-alanyl-D-gamma-glutamyl-L-lysyl-D-alanyl-D-alanine + UMP(2-) <=> UDP-N-acetyl-alpha-D-muramoyl-L-alanyl-gamma-D-glutamyl-L-lysyl-D-alanyl-D-alanine + ditrans,octacis-undecaprenyl phosphate  (intracellular)
   Genes: BP1026B_I0279
   KEGG R05629

11. UDP-N-acetylmuramoyl-L-alanyl-gamma-D-glutamyl-meso-2,6-diaminopimeloyl-D-alanyl-D-alanine:undecaprenyl-phosphate phospho-N-acetylmuramoyl-pentapeptide-transferase (MNXR36199_i), EC 2.7.8.13
   UDP-N-acetylmuramoyl-L-alanyl-D-glutamyl-6-carboxy-L-lysyl-D-alanyl-D-alanine + ditrans,octacis-undecaprenyl phosphate <=> N-acetylmuramoyl-L-alanyl-D-glutamyl-meso-2,6-diaminopimelyl-D-alanyl-D-alanine-diphosphoundecaprenol + UMP(2-)  (intracellular)
   Genes: BP1026B_I0279
   KEGG R05630

12. UDP-N-acetyl-D-glucosamine:undecaprenyl-diphospho-N-acetylmuramoyl-L-alanyl-gamma-D-glutamyl-meso-2,6-diaminopimeloyl-D-alanyl-D-alanine 4-beta-N-acetylglucosaminlytransferase (MNXR55985_i), EC 2.4.1.227
   H(+) + N-acetylmuramoyl-L-alanyl-D-glutamyl-meso-2,6-diaminopimelyl-D-alanyl-D-alanine-diphosphoundecaprenyl-N-acetylglucosamine + UDP <=> N-acetylmuramoyl-L-alanyl-D-glutamyl-meso-2,6-diaminopimelyl-D-alanyl-D-alanine-diphosphoundecaprenol + UDP-N-acetyl-alpha-D-glucosamine(2-)  (intracellular)
   Genes: BP1026B_I0282
   KEGG R05032, R06174

13. Phosphoenolpyruvate:UDP-N-acetyl-D-glucosamine 1-carboxyvinyl-transferase (MNXR55980_i), EC 2.5.1.7
   UDP-N-acetyl-alpha-D-glucosamine(2-) + phosphoenolpyruvate <=> UDP-N-acetyl-3-O-(1-carboxylatovinyl)-alpha-D-glucosamine + phosphate  (intracellular)
   Genes: BP1026B_I3370 or BP1026B_II1079
   KEGG R00660

14. UDP-N-acetyl-D-glucosamine:N-acetyl-alpha-D-muramyl(oyl-L-Ala-gamma-D-Glu-L-Lys-D-Ala-D-Ala)-diphosphoundecaprenol 4-beta-N-acetylglucosaminlytransferase (MNXR55984_i), EC 2.4.1.227
   H(+) + undecaprenyldiphosphonato-N-acetyl-(N-acetylglucosaminyl)muramoyl-L-alanyl-gamma-D-glutamyl-L-lysyl-D-alanyl-D-alanine + UDP <=> undecaprenyldiphosphonato-N-acetylmuramoyl-L-alanyl-D-gamma-glutamyl-L-lysyl-D-alanyl-D-alanine + UDP-N-acetyl-alpha-D-glucosamine(2-)  (intracellular)
   Genes: BP1026B_I0282
   KEGG R05662, R06173